Pathway: Sulfur cycle - Agarivorans sp. OAG1
KEGG pathway agar01320
Organism: Agarivorans sp. OAG1 (Prokaryotes > Bacteria > other Gammaproteobacteria > Agarivorans)
Derived from the reference map by orthology, which does not show that the pathway is active here.
Class: Pathway map

Sulfur is one of the six most common chemical elements CHNOPS that constitute living organisms. This map shows a biogeochemical cycle of sulfur compounds and how different microorganisms are responsible for chemical transformations under different environments including atmospheric, hydrospheric and lithospheric environments. Details of chemical reactions and responsible enzymes are shown in map00920 for Sulfur metabolism. Here chemical transformations are represented by KEGG modules, including sulfur reduction from elemental sulfur to hydrogen sulfide by sulfur-reducing bacteria and archaea, sulfide oxidation from hydrogen sulfide to elemental sulfur by sulfur-oxidizing phototrophs, sulfur oxidataion from thiosulfate to sulfate by sulfur-oxidizing chemotrophs, dissimilatory sulfate reduction by sulfate-reducing bacteria and archaea, and assimilatory sulfate reduction by both prokaryotes and eukaryotes excluding animals.

Assimilatory sulfate reduction, sulfate => H2S (module M00176, complete in this genome):
(1) Sulfate => Adenylyl sulfate. ATP + Sulfate <=> Diphosphate + Adenylyl sulfate (R00529, EC 2.7.7.4). Catalysed by sulfate adenylyltransferase subunit 1: OAG1_15400; sulfate adenylyltransferase subunit 2: cysD (OAG1_15390).
(2) Adenylyl sulfate => 3'-Phosphoadenylyl sulfate. ATP + Adenylyl sulfate <=> ADP + 3'-Phosphoadenylyl sulfate (R00509, EC 2.7.1.25). Catalysed by adenylylsulfate kinase: cysC (OAG1_15420).
(3) 3'-Phosphoadenylyl sulfate => Sulfite. Thioredoxin + 3'-Phosphoadenylyl sulfate <=> Thioredoxin disulfide + Sulfite + Adenosine 3',5'-bisphosphate (R02021, EC 1.8.4.8). Catalysed by phosphoadenosine phosphosulfate reductase: cysH (OAG1_05940).
(4) Sulfite => Hydrogen sulfide. Hydrogen sulfide + 3 NADP+ + 3 H2O <=> Sulfite + 3 NADPH + 3 H+ (R00858, EC 1.8.1.2). Catalysed by sulfite reductase (NADPH) flavoprotein alpha-component: cysJ (OAG1_05920); sulfite reductase (NADPH) hemoprotein beta-component: cysI (OAG1_05930).

Further reactions:
  Hydrogen sulfide => L-Cysteine. O-Acetyl-L-serine + Hydrogen sulfide <=> L-Cysteine + Acetate (R00897, EC 2.5.1.47). Catalysed by cysteine synthase: OAG1_29560.

Modules complete in this genome:
  Cysteine biosynthesis, serine => cysteine (M00021)
  Assimilatory sulfate reduction, sulfate => H2S (M00176)
